A KEGG organism pathway
Organism: Sulfitobacter sp. D7 (Prokaryotes > Bacteria > Alphaproteobacteria > Sulfitobacter)
Derived from the reference map by orthology, which does not show that the pathway is active here.

Reaction sequence 1
1. L-Histidine => Urocanate. L-Histidine <=> Urocanate + Ammonia (R01168, EC 4.3.1.3). Catalysed by histidine ammonia-lyase: B5M07_05515.
2. Urocanate => 4-Imidazolone-5-propanoate. 4-Imidazolone-5-propanoate <=> Urocanate + H2O (R02914, EC 4.2.1.49). Catalysed by urocanate hydratase: B5M07_05505.
3. 4-Imidazolone-5-propanoate => N-Formimino-L-glutamate. 4-Imidazolone-5-propanoate + H2O <=> N-Formimino-L-glutamate (R02288, EC 3.5.2.7). Catalysed by imidazolonepropionase: B5M07_05520.
4. N-Formimino-L-glutamate => N-Formyl-L-glutamate. N-Formimino-L-glutamate + H2O <=> N-Formyl-L-glutamate + Ammonia (R02286, EC 3.5.3.13). Catalysed by formimidoylglutamate deiminase: B5M07_05525.
5. N-Formyl-L-glutamate => L-Glutamate. N-Formyl-L-glutamate + H2O <=> Formate + L-Glutamate (R00525, EC 3.5.1.68). Catalysed by N-formylglutamate deformylase: B5M07_05510.

Reaction sequence 2 (genes listed for only part of it)
1. 5-Phospho-alpha-D-ribose 1-diphosphate <=> 1-(5-Phospho-D-ribosyl)-ATP. 1-(5-Phospho-D-ribosyl)-ATP + Diphosphate <=> ATP + 5-Phospho-alpha-D-ribose 1-diphosphate (R01071, EC 2.4.2.17). Catalysed by ATP phosphoribosyltransferase: B5M07_03845; ATP phosphoribosyltransferase regulatory subunit: B5M07_03840.
2. 1-(5-Phospho-D-ribosyl)-ATP => Phosphoribosyl-AMP. 1-(5-Phospho-D-ribosyl)-ATP + H2O <=> Phosphoribosyl-AMP + Diphosphate (R04035, EC 3.6.1.31). Catalysed by phosphoribosyl-ATP pyrophosphohydrolase: B5M07_06050.
3. Phosphoribosyl-AMP => 5-(5-Phospho-D-ribosylaminoformimino)-1-(5-phosphoribosyl)-imidazole-4-carboxamide. Phosphoribosyl-AMP + H2O <=> 5-(5-Phospho-D-ribosylaminoformimino)-1-(5-phosphoribosyl)-imidazole-4-carboxamide (R04037, EC 3.5.4.19). Catalysed by phosphoribosyl-AMP cyclohydrolase: B5M07_10075.
4. 5-(5-Phospho-D-ribosylaminoformimino)-1-(5-phosphoribosyl)-imidazole-4-carboxamide <=> N-(5'-Phospho-D-1'-ribulosylformimino)-5-amino-1-(5''-phospho-D-ribosyl)-4-imidazolecarboxamide (R04640, EC 5.3.1.16). Catalysed by phosphoribosylformimino-5-aminoimidazole carboxamide ribotide isomerase: B5M07_06060.
5. N-(5'-Phospho-D-1'-ribulosylformimino)-5-amino-1-(5''-phospho-D-ribosyl)-4-imidazolecarboxamide => D-erythro-1-(Imidazol-4-yl)glycerol 3-phosphate. N-(5'-Phospho-D-1'-ribulosylformimino)-5-amino-1-(5''-phospho-D-ribosyl)-4-imidazolecarboxamide + L-Glutamine <=> D-erythro-1-(Imidazol-4-yl)glycerol 3-phosphate + 1-(5'-Phosphoribosyl)-5-amino-4-imidazolecarboxamide + L-Glutamate (R04558, EC 4.3.2.10). Catalysed by imidazole glycerol-phosphate synthase subunit HisF: B5M07_06055; imidazole glycerol-phosphate synthase subunit HisH: B5M07_06075.
6. D-erythro-1-(Imidazol-4-yl)glycerol 3-phosphate => 3-(Imidazol-4-yl)-2-oxopropyl phosphate. D-erythro-1-(Imidazol-4-yl)glycerol 3-phosphate <=> 3-(Imidazol-4-yl)-2-oxopropyl phosphate + H2O (R03457, EC 4.2.1.19). Catalysed by imidazoleglycerol-phosphate dehydratase: B5M07_06080.
7. 3-(Imidazol-4-yl)-2-oxopropyl phosphate <=> L-Histidinol phosphate. L-Histidinol phosphate + 2-Oxoglutarate <=> 3-(Imidazol-4-yl)-2-oxopropyl phosphate + L-Glutamate (R03243, EC 2.6.1.9). Catalysed by histidinol-phosphate aminotransferase: B5M07_06155, B5M07_13855.
8. L-Histidinol phosphate => L-Histidinol. Reaction R03013. No gene is listed for this step.
9. L-Histidinol => L-Histidinal. L-Histidinol + NAD+ <=> L-Histidinal + NADH + H+ (R03012, EC 1.1.1.23). Catalysed by histidinol dehydrogenase: B5M07_03400.
10. L-Histidinal => L-Histidine. L-Histidinal + H2O + NAD+ <=> L-Histidine + NADH + H+ (R01163, EC 1.1.1.23). Catalysed by histidinol dehydrogenase: B5M07_03400.

Further reactions
- L-Glutamate + L-Cysteine => gamma-L-Glutamyl-L-cysteine. ATP + L-Glutamate + L-Cysteine <=> ADP + Orthophosphate + gamma-L-Glutamyl-L-cysteine (R00894, EC 6.3.2.2). Catalysed by glutamate---cysteine ligase: B5M07_14040.
- Imidazole-4-acetaldehyde => Imidazole-4-acetate. Imidazole-4-acetaldehyde + NAD+ + H2O <=> Imidazole-4-acetate + NADH + H+ (R04065, EC 1.2.1.3). Catalysed by aldehyde dehydrogenase (NAD+): B5M07_02205, B5M07_10300, B5M07_16640.

The pathway described above: Histidine metabolism - Sulfitobacter sp. D7
KEGG pathway suld00340
Class: Metabolism > Amino acid metabolism

Modules complete in this genome
- Histidine degradation, histidine => N-formiminoglutamate => glutamate (M00045)
